D-galactose detoxification in an organism or community that the file does not name
Subsystem of filtered-Reactions.tbl (DriesClose/Validation-PaRMMoSaHN), a genome-scale metabolic model of an organism or community that the file does not name. It holds 5 reactions and 2 genes.

1. UDPglucose 4-epimerase (rxn00214_c0), EC 5.1.3.2
   UDP-glucose <-> UDP-galactose  (cytosol)
   Genes: BPNJPA_06385

2. UDP-N-acetyl-D-glucosamine 4-epimerase (rxn00295_c0), EC 5.1.3.2
   UDP-N-acetylglucosamine <-> UDP-N-acetyl-D-galactosamine  (cytosol)
   Genes: BPNJPA_06385

3. ATP:D-galactose 1-phosphotransferase (rxn00808_c0), EC 2.7.1.6
   ATP + Galactose -> H+ + ADP + D-Galactose 1-phosphate  (cytosol)
   Genes: BPNJPA_09710

4. dTDPglucose 4-epimerase (rxn02138_c0), EC 5.1.3.2
   dTDPglucose <-> dTDP-galactose  (cytosol)
   Genes: BPNJPA_06385

5. ATP:D-galactose 1-phosphotransferase (rxn15120_c0), EC 2.7.1.6
   ATP + beta D-Galactose -> H+ + ADP + D-Galactose 1-phosphate  (cytosol)
   Genes: BPNJPA_09710